AGORA2 Bacteroides uniformis dnLKV2, a genome-scale metabolic model of Bacteroides uniformis dnLKV2: subsystems with one or two reactions

Tropane, piperidine and pyridine alkaloid biosynthesis
- Acetyl-CoA + Pseudotropine <-> Acetylpseudotropine + CoA in the cytosol. acetyl-CoA:pseudotropine O-acetyltransferase, encoded by WP_005834523.1.
- Acyl coenzyme A + Pseudotropine <-> CoA + H+ + O-Acylpseudotropine in the cytosol. acyl-CoA:pseudotropine O-acyltransferase, encoded by WP_005834523.1.

Ether lipid metabolism
- Acyl coenzyme A + 1-Alkenylglycerophosphocholine <-> Choline plasmalogen + CoA + H+ in the cytosol. Acyl-CoA:1-O-alk-1-enyl-glycero-3-phosphocholine 2-O-acyltransferase, encoded by WP_016274341.1.

Stilbene, coumarine and lignin synthesis
- cis-beta-D-Glucosyl-2-hydroxycinnamate + H2O -> cis-2-coumarate + D-glucose + H+ in the cytosol. Beta-D-Glucosyl-2-Coumarinate Glucohydrolase (EC 3.2.1.21), encoded by C801_RS08185 or C801_RS06120 or WP_035458102.1.

Atrazine degradation
- Biuret + H2O <-> Allophanate + Ammonium in the cytosol. biuret amidohydrolase, encoded by WP_016273433.1 or C801_RS11585.
- Biuret + H2O + H+ <-> CO2 + Ammonium + Urea in the cytosol. Biuret amidohydrolase, encoded by WP_016273433.1 or C801_RS11585.

Butanoate metabolism
- ATP + Butyrate <-> ADP + Butanoyl phosphate in the cytosol. Butyrate kinase, reversible (EC 2.7.2.7), encoded by C801_RS03585 or buk [WP_005830498.1].
- Butanoyl-CoA + phosphate <-> Butanoyl phosphate + CoA in the cytosol. Phosphate butyryltransferase (EC 2.3.1.19), encoded by C801_RS03580.

C5-branched dibasic acid metabolism
- (3S)-Citryl-CoA <-> Acetyl-CoA + H+ + Oxaloacetate in the cytosol. (3S)-citryl-CoA oxaloacetate-lyase (acetyl-CoA-forming), encoded by C801_RS16865.

Toluene degradation
- 4-Methylmuconolactone <-> 3-Methylmuconolactone in the cytosol. 4-Carboxymethyl-4-methylbut-2-en-1,4-olide methylmutase, encoded by WP_005834495.1.

Nicotine degradation
- 2,6-Dihydroxypseudooxynicotine + H2O <-> 2,6-Dihydroxypyridine + 4-Methylaminobutyrate + H+ in the cytosol. 2,6-dihydroxypseudooxynicotine hydrolase, encoded by C801_RS12975.

Vitamin C metabolism
- (4R,5S)-4,5,6-trihydroxy-2,3-dioxohexanoate + H2O -> CO2 + L-lyxonate in the cytosol. 2, 3-Dioxo-L-Gulonate Decarboxylase (L-Lyxonate-Forming) (EC 4.1.1.-), encoded by WP_016273364.1.
- (4R,5S)-4,5,6-trihydroxy-2,3-dioxohexanoate + H2O -> CO2 + L-xylonate in the cytosol. 2, 3-Dioxo-L-Gulonate Decarboxylase (L-Xylonate-Forming) (EC 4.1.1.-), encoded by WP_016273364.1.

Heme synthesis
- L-Glutamate 1-semialdehyde <-> 5-Amino-4-oxopentanoate in the cytosol. glutamate-1-semialdehyde aminotransferase (EC 5.4.3.8), encoded by C801_RS02810.

Heparan sulfate degradation
- H2O + Lactulose -> D-Fructose + D-Galactose in the cytosol. B-galactosidase (Lactulose), encoded by 1235787.3.286_12.peg or 1235787.3.3553_12.peg or 1235787.3.515_15.peg or 1235787.3.843_12.peg or 1235787.3.850_12.peg.

tRNA Charging
- ATP + L-glutamate + tRNA (Glu) -> AMP + L-Glutamyl-tRNA(Glu) + Diphosphate in the cytosol. Glutamyl-tRNA synthetase (EC 6.1.1.17), encoded by C801_RS00505.

Tetrahydrobiopterin metabolism
- GTP + H2O -> 7,8-dihydroneopterin 3-triphosphate(4-) + Formate + H+ in the cytosol. GTP Cyclohydrolase I (EC 3.5.4.16), encoded by 1235787.3.1869_1.peg.

Nitrogen metabolism
- H2O + NAD+ + Ammonium <-> 2 H+ + Hydroxylamine + NADH in the cytosol. NADH:hydroxylamine oxidoreductase, encoded by WP_016274299.1 or C801_RS18230.

Glycosphingolipid metabolism
- gibberellin A1(1-) + H2O -> GA2 + D-Galactose in the cytosol. Beta-Galactosidase (EC 3.2.1.23), encoded by C801_RS01630 or WP_051147022.1 or WP_035457718.1 or C801_RS03980 or C801_RS04025 or C801_RS01385 or C801_RS06385 or C801_RS00685 or WP_016273041.1 or C801_RS19420 or C801_RS03610 or C801_RS03985 or C801_RS09805 or C801_RS08510 or WP_016272471.1 or WP_016273050.1 or QWU49_RS10190 [WP_005826340.1] or C801_RS03990 or C801_RS01395 or C801_RS03595 or C801_RS09020 or WP_016272435.1 or C801_RS01355 or C801_RS09025 or C801_RS02425 or WP_016272433.1 or C801_RS08550 or C801_RS07395 or C801_RS09015 or C801_RS15530 or WP_016273974.1 or C801_RS16960 or C801_RS12900.

Bile acid synthesis
- 3a,7a-Dihydroxy-5b-24-oxocholestanoyl-CoA + CoA -> chenodeoxycholoyl coenzyme a + Propanoyl-CoA in the cytosol. Propanoyl Coenzyme A C-Acyltransferase cytosolic, encoded by C801_RS07065.
- NAD+ + 5beta-cholestane-3alpha,7alpha,26-triol <-> H+ + NADH + 3alpha,7alpha-dihydroxy-5beta-cholestan-26-al in the cytosol. Alcohol Dehydrogenase Bile Acid Biosynthesis, encoded by C801_RS13315.

Naphthalene degradation
- Pyruvate + Salicylaldehyde <-> H2O + trans-O-Hydroxybenzylidenepyruvate in the cytosol. (3E)-4-(2-hydroxyphenyl)-2-oxobut-3-enoate hydro-lyase, encoded by C801_RS10120.
- 2-Methylnaphthalene + Fumarate -> Naphthyl-2-methyl-succinic acid in the cytosol. Spore photoproduct lyase (EC 4.1.99.-), encoded by ribB [WP_005830259.1].

Taurine and hypotaurine metabolism
- L-cysteate(1-) + H+ -> CO2 + Taurine in the cytosol. 3-Sulfoalanine Carboxy-Lyase (EC 4.1.1.15, 4.1.1.29), encoded by WP_016272058.1.
- L-arginine + Taurine <-> Ornithine + Taurocyamine in the cytosol. L-arginine:taurine amidinotransferase, encoded by C801_RS09955.

Histone phosphorylation
- Protein serine <-> [Protein]-D-serine in the cytosol. [Protein]-L-serine epimerase, encoded by WP_016272511.1 or C801_RS04425.
- ATP + Protein histidine -> ADP + H+ + Protein N-pros-phosphohistidine in the cytosol. ATP:protein-L-histidine N(pi)-phosphotransferase, encoded by WP_005834728.1 or C801_RS04325.

Limonene and pinene degradation
- cis-2-Methyl-5-isopropylhexa-2,5-dienal + H2O + NAD+ <-> cis-2-Methyl-5-isopropylhexa-2,5-dienoic acid + 2 H+ + NADH in the cytosol. cis-2-Methyl-5-isopropylhexa-2,5-dienal dehydrogenase, encoded by WP_016272495.1 or C801_RS04235.
- H2O + NAD+ + trans-2-Methyl-5-isopropylhexa-2,5-dienal <-> 2 H+ + NADH + trans-2-Methyl-5-isopropylhexa-2,5-dienoic acid in the cytosol. trans-2-Methyl-5-isopropylhexa-2,5-dienal dehydrogenase, encoded by WP_016272495.1 or C801_RS04235.

Primary amine metabolism
- H2O + N-Methyl-2-oxoglutaramate <-> 2-Oxoglutarate + methylammonium in the cytosol. N-Methyl-2-oxoglutaramate methylamidohydrolase, encoded by WP_005834675.1.

Chloroalkane and chloroalkene degradation
- Acetaldehyde + CO2 -> H+ + 3-oxopropanoate in the cytosol. 3-oxopropanoate synthase (EC 4.1.1.-), encoded by WP_016273364.1.

O-glycan degradation
- GT1b + H2O -> N-acetylneuraminate + GD1b in the cytosol. Sialidase, Cytosol (Neu2), encoded by WP_016272310.1 or C801_RS00850 or C801_RS00875 or C801_RS06145 or C801_RS05195 or C801_RS01735 or WP_016272884.1 or C801_RS04095 or C801_RS19415 or C801_RS07135 or WP_016272747.1 or C801_RS02420 or C801_RS00855 or WP_016273351.1 or WP_016272714.1 or C801_RS01415 or C801_RS09030 or C801_RS04785 or WP_035457739.1 or WP_051146991.1 or C801_RS00680 or C801_RS07545 or WP_016272574.1 or C801_RS06090 or C801_RS06095 or WP_016273121.1 or WP_035457714.1.

Oxalate metabolism
- ATP + CoA + H+ + oxalate(2-) <-> AMP + oxalyl-CoA + Diphosphate in the cytosol. Oxalate:CoA ligase (AMP-forming) (EC 6.2.1.8), encoded by C801_RS13140.

Oxidative phosphorylation
- H2O + Diphosphate -> H+ + 2 phosphate in the cytosol. Inorganic Diphosphatase (EC 3.6.1.1), no gene assigned.
- H2O + triphosphate(5-) -> H+ + phosphate + Diphosphate in the cytosol. Inorganic Triphosphatase (EC 3.6.1.25), no gene assigned.

Carbon fixation in photosynthetic organisms
- H2O + Sedoheptulose 1,7-bisphosphate -> phosphate + Sedoheptulose 7-phosphate in the cytosol. Sedoheptulose 1,7-bisphosphate 1-phosphohydrolase, encoded by C801_RS06855.

Isoquinoline alkaloid biosynthesis
- S-Adenosyl-L-methionine + Phospholipid olefinic fatty acid <-> S-Adenosyl-L-homocysteine + H+ + Phospholipid methylene fatty acid in the cytosol. S-Adenosyl-L-methionine:unsaturated-phospholipid methyltransferase, encoded by C801_RS04950.

Selenoamino acid metabolism
- Selenophosphate + L-Seryl-tRNA(Sec) -> H+ + phosphate + L-Selenocysteinyl-tRNA(Sec) in the cytosol. selenocysteine synthase (EC 2.9.1.1), encoded by WP_035457712.1.

ROS detoxification
- 2 H+ + 2 superoxide -> Hydrogen peroxide + O2 in the cytosol. Superoxide Dismutase (EC 1.15.1.1), encoded by C801_RS05805.
- Hydrogen peroxide + Reduced thioredoxin -> 2 H2O + Oxidized thioredoxin in the cytosol. hydrogen peroxide reductase (thioredoxin) (EC 1.11.1.7), encoded by C801_RS16905 or C801_RS11150.

D-Arginine and D-ornithine metabolism
- 2,4-Diaminopentanoate + H2O + NAD+ <-> 2-Amino-4-oxopentanoate + H+ + NADH + Ammonium in the cytosol. D-threo-2,4-diaminopentanoate:NAD+ oxidoreductase (deaminating), encoded by WP_009038003.1.
- 2,4-Diaminopentanoate + H2O + NADP+ <-> 2-Amino-4-oxopentanoate + H+ + NADPH + Ammonium in the cytosol. D-threo-2,4-diaminopentanoate:NADP+ oxidoreductase(phosphorylating), encoded by WP_009038003.1.

CoA catabolism
- N-[(R)-pantothenoyl]-L-cysteinate + ATP <-> N-((R)-4-Phosphopantothenoyl)-L-cysteine + ADP + H+ in the cytosol. ATP:Pantothenate 4-Phosphotransferase (EC 2.7.1.33), encoded by WP_008665214.1 or WP_016272893.1.